Galactose metabolism in an organism or community that the file does not name
Subsystem of modelSbo (franciscozorrilla/Chalmers-iGEM2018), a genome-scale metabolic model of an organism or community that the file does not name. It holds 14 reactions and 23 genes.

1. alpha-glucosidase (r_0198), EC 3.2.1.10, 3.2.1.20
   H2O + maltose => 2 D-glucose  (cytoplasm)
   Genes: KQC43161.1 or KQC43619.1 or KQC43622.1 or KQC45693.1
   Note: Included by getModelFromHomology

2. hexokinase (D-glucose:ATP) (r_0534), EC 2.7.1.1, 2.7.1.2
   ATP + D-glucose => ADP + D-glucose 6-phosphate + H+  (cytoplasm)
   Genes: KQC42513.1 or KQC44095.1 or KQC44107.1 or KQC44498.1 or KQC45299.1
   Note: Included by getModelFromHomology

3. phosphoglucomutase (r_0888), EC 5.4.2.2
   D-glucose 6-phosphate <=> D-glucose 1-phosphate  (cytoplasm)
   Genes: KQC41859.1 or KQC42744.1
   Note: Included by getModelFromHomology

4. UDPglucose--hexose-1-phosphate uridylyltransferase (r_1071), EC 2.7.7.12
   alpha-D-galactose 1-phosphate + UDP-D-glucose <=> D-glucose 1-phosphate + UDP-D-galactose  (cytoplasm)
   Genes: KQC45435.1
   Note: Included by getModelFromHomology

5. UTP-glucose-1-phosphate uridylyltransferase (r_1084), EC 2.7.7.9
   D-glucose 1-phosphate + H+ + UTP <=> diphosphate + UDP-D-glucose  (cytoplasm)
   Genes: KQC42663.1 or KQC43584.1
   Note: Included by getModelFromHomology

6. UDPglucose 4-epimerase (r_1070), EC 5.1.3.2, 5.1.3.3
   UDP-D-glucose <=> UDP-D-galactose  (cytoplasm)
   Genes: KQC41284.1 or KQC43368.1 or KQC45436.1
   Note: Included by getModelFromHomology

7. galactokinase (r_0458), EC 2.7.1.6
   ATP + D-galactose => ADP + alpha-D-galactose 1-phosphate + H+  (cytoplasm)
   Genes: KQC44958.1 or KQC45437.1
   Note: Included by getModelFromHomology

8. galactose-1-phosphate uridylyltransferase (r_0459), EC 2.7.7.12
   alpha-D-galactose 1-phosphate + H+ + UTP => diphosphate + UDP-D-galactose  (cytoplasm)
   Genes: KQC45435.1
   Note: Included by getModelFromHomology

9. hexokinase (D-fructose:ATP) (r_0533), EC 2.7.1.1
   ATP + D-fructose => ADP + D-fructose 6-phosphate + H+  (cytoplasm)
   Genes: KQC42513.1 or KQC44095.1 or KQC44107.1 or KQC44498.1 or KQC45299.1
   Note: Included by getModelFromHomology

10. phosphofructokinase (r_0886), EC 2.7.1.11
   ATP + D-fructose 6-phosphate => ADP + D-fructose 1,6-bisphosphate + H+  (cytoplasm)
   Genes: (KQC43665.1 and KQC41955.1) or KQC41955.1 or KQC43665.1
   Note: Included by getModelFromHomology

11. hexokinase (D-mannose:ATP) (r_0535), EC 2.7.1.1
   ATP + D-mannose => ADP + D-mannose 6-phosphate + H+  (cytoplasm)
   Genes: KQC42513.1 or KQC44095.1 or KQC44107.1 or KQC44498.1 or KQC45299.1
   Note: Included by getModelFromHomology

12. phosphofructokinase (s7p) (r_0887), EC 2.7.1.11
   ATP + sedoheptulose 7-phosphate => ADP + H+ + sedoheptulose 1,7-bisphosphate  (cytoplasm)
   Genes: (KQC43665.1 and KQC41955.1) or KQC41955.1 or KQC43665.1
   Note: Included by getModelFromHomology

13. phosphopentomutase (r_0907), EC 5.4.2.2, 5.4.2.7
   alpha-D-ribose 1-phosphate(2-) <=> ribose-5-phosphate  (cytoplasm)
   Genes: KQC41859.1 or KQC42024.1 or KQC42744.1
   Note: Included by getModelFromHomology

14. sucrose hydrolyzing enxyme (r_1024), EC 3.2.1.26
   H2O + sucrose => D-fructose + D-glucose  (extracellular)
   Genes: KQC43357.1
   Note: Included by getModelFromHomology

Genes: KQC43161.1, KQC43619.1, KQC43622.1, KQC45693.1, KQC44958.1, KQC45437.1, KQC45435.1, KQC42513.1, KQC44095.1, KQC44107.1, KQC44498.1, KQC45299.1, KQC43665.1, KQC41955.1, KQC41859.1, KQC42744.1, KQC42024.1, KQC43357.1, KQC41284.1, KQC43368.1, KQC45436.1, KQC42663.1, KQC43584.1